One subsystem of AGORA2 Gemella haemolysans ATCC 10379, a genome-scale metabolic model of Gemella haemolysans ATCC 10379, version 2.01: 24 reactions and 18 genes.
Reactions are grouped by the subsystem they have in other AGORA2 strains.

1. Carbamoyl-Phosphate Synthase (Glutamine-Hydrolysing), EC 6.3.5.5
   2 ATP + L-glutamine + Water + Bicarbonate -> 2 ADP + Carbamoyl phosphate + L-glutamate + 2 proton + hydrogenphosphate  (cytoplasm)
   Genes: 546270.5.peg.906 or 546270.5.peg.907

2. aspartate carbamoyltransferase, EC 2.1.3.2
   L-aspartate + Carbamoyl phosphate -> N-Carbamoyl-L-aspartate + proton + hydrogenphosphate  (cytoplasm)
   Genes: 546270.5.peg.904

3. Dihydroorotase, EC 3.5.2.3
   (S)-dihydroorotate + Water <-> N-Carbamoyl-L-aspartate + proton  (cytoplasm)
   Genes: 546270.5.peg.905

4. CTP Synthase (Glutamine), EC 6.3.4.2
   ATP + L-glutamine + Water + UTP -> ADP + CTP + L-glutamate + 2 proton + hydrogenphosphate  (cytoplasm)
   Genes: 546270.5.peg.363

5. dihydoorotic acid dehydrogenase (quinone8), EC 1.3.5.2
   (S)-dihydroorotate + Ubiquinone-8 -> Orotate + Ubiquinol-8  (cytoplasm)
   Genes: 546270.5.peg.908 or 546270.5.peg.909 or 546270.5.peg.941

6. Orotidine-5-phosphate pyrophosphate phosphoribosyltransferase, EC 2.4.2.10
   Orotate + 5-Phospho-alpha-D-ribose 1-diphosphate -> Orotidine 5-phosphate + Diphosphate  (cytoplasm)
   Genes: 546270.5.peg.911

7. Orotidine-5-Phosphate Decarboxylase, EC 4.1.1.23
   proton + Orotidine 5-phosphate -> Carbon dioxide + UMP  (cytoplasm)
   Genes: 546270.5.peg.1092 or 546270.5.peg.910

8. dihydroorotic acid (menaquinone-8), EC 1.3.5.2
   (S)-dihydroorotate + Menaquinone 8 -> Menaquinol 8 + Orotate  (cytoplasm)
   Genes: 546270.5.peg.908 or 546270.5.peg.909 or 546270.5.peg.941

9. thymidine kinase GTPThymidine, EC 2.7.1.21
   GTP + Thymidine -> dTMP + GDP + proton  (cytoplasm)

10. Uridine Kinase (ATP:Uridine), EC 2.7.1.213, 2.7.1.48
   ATP + Uridine -> ADP + proton + UMP  (cytoplasm)
   Genes: g.2189.peg.1349

11. cytidine kinase (dCTP:Cytidine), EC 2.7.1.48
   Cytidine + dCTP -> CMP + dCDP + proton  (cytoplasm)
   Genes: g.2189.peg.1349

12. cytidine kinase (dUTP:Cytidine), EC 2.7.1.48
   Cytidine + dUTP -> CMP + dUDP + proton  (cytoplasm)
   Genes: g.2189.peg.1349

13. cytidine kinase (dATP:Cytidine), EC 2.7.1.48
   Cytidine + dATP -> CMP + dADP + proton  (cytoplasm)
   Genes: g.2189.peg.1349

14. cytidine kinase (dGTP:Cytidine), EC 2.7.1.48
   Cytidine + dGTP -> CMP + dGDP + proton  (cytoplasm)
   Genes: g.2189.peg.1349

15. cytidine kinase (dTTP:Cytidine), EC 2.7.1.48
   Cytidine + dTTP -> CMP + dTDP + proton  (cytoplasm)
   Genes: g.2189.peg.1349

16. uridine kinase (GTP:Uridine), EC 2.7.1.48
   GTP + Uridine -> GDP + proton + UMP  (cytoplasm)
   Genes: g.2189.peg.1349

17. uridine kinase (ITP:Uridine), EC 2.7.1.48
   ITP(3-) + Uridine -> proton + IDP(3-) + UMP  (cytoplasm)
   Genes: g.2189.peg.1349

18. uridine kinase (UTP:Uridine), EC 2.7.1.48
   Uridine + UTP -> proton + UDP + UMP  (cytoplasm)
   Genes: g.2189.peg.1349

19. uridine kinase (dCTP:Uridine), EC 2.7.1.48
   dCTP + Uridine -> dCDP + proton + UMP  (cytoplasm)
   Genes: g.2189.peg.1349

20. uridine kinase (dUTP:Uridine), EC 2.7.1.48
   dUTP + Uridine -> dUDP + proton + UMP  (cytoplasm)
   Genes: g.2189.peg.1349

21. uridine kinase (dATP:Uridine), EC 2.7.1.48
   dATP + Uridine -> dADP + proton + UMP  (cytoplasm)
   Genes: g.2189.peg.1349

22. uridine kinase (dGTP:Uridine), EC 2.7.1.48
   dGTP + Uridine -> dGDP + proton + UMP  (cytoplasm)
   Genes: g.2189.peg.1349

23. uridine kinase (dTTP:Uridine), EC 2.7.1.48
   dTTP + Uridine -> dTDP + proton + UMP  (cytoplasm)
   Genes: g.2189.peg.1349

24. yUMP synthetase, EC 4.2.1.70
   alpha-D-Ribose 5-phosphate + uracil <-> Water + Pseudouridine 5-phosphate  (cytoplasm)
   Genes: (g.2189.peg.5 and g.2189.peg.701) or unknown genes and (g.2189.peg.253 or g.2189.peg.136) and g.2189.peg.1535 and g.2189.peg.492 and unknown gene)

Subsystem: Pyrimidine synthesis